Valine, Leucine, and Isoleucine Metabolism in an organism that the file does not name
Subsystem of Halo-GEM_v1 (Halo-GEM), a genome-scale metabolic model of an organism that the file does not name. It holds 14 reactions and 12 genes.

1. 3-isopropylmalate dehydratase, EC 4.2.1.33
   (2R,3S)-3-isopropylmalate <=> 2-isopropylmaleate + H2O  (cytosol)
   Genes: TD01GL001627 and TD01GL001628

2. 2-isopropylmalate hydratase, EC 4.2.1.33
   2-isopropylmaleate + H2O <=> (2S)-2-isopropylmalate  (cytosol)
   Genes: TD01GL001627 and TD01GL001628

3. Acetolactate synthase, EC 2.2.1.6
   H+ + 2 pyruvate => (S)-2-acetolactate + CO2  (cytosol)
   Genes: TD01GL003202 and TD01GL003203

4. Ketol-acid reductoisomerase (2,3-dihydroxy-3-methylbutanoate), EC 1.1.1.383, 1.1.1.86
   (2R)-2,3-dihydroxy-3-methylbutanoate + NADP+ <=> (S)-2-acetolactate + NADPH + H+  (cytosol)
   Genes: TD01GL003199

5. Dihydroxy-acid dehydratase (2,3-dihydroxy-3-methylbutanoate), EC 4.2.1.9
   (2R)-2,3-dihydroxy-3-methylbutanoate => 3-methyl-2-oxobutanoate + H2O  (cytosol)
   Genes: TD01GL002693 or TD01GL002565

6. Valine transaminase, EC 2.6.1.42, 2.6.1.6
   2-oxoglutarate + L-valine <=> 3-methyl-2-oxobutanoate + L-glutamate  (cytosol)
   Genes: TD01GL000683

7. 2-isopropylmalate synthase, EC 2.3.3.13
   3-methyl-2-oxobutanoate + acetyl-CoA + H2O => (2S)-2-isopropylmalate + CoA + H+  (cytosol)
   Genes: TD01GL002390

8. Isoleucine transaminase, EC 2.6.1.42
   2-oxoglutarate + L-isoleucine <=> (S)-3-methyl-2-oxopentanoate + L-glutamate  (cytosol)
   Genes: TD01GL000683

9. Leucine transaminase (irreversible), EC 2.6.1.42, 2.6.1.6, 2.6.1.67
   4-methyl-2-oxopentanoate + L-glutamate => 2-oxoglutarate + L-leucine  (cytosol)
   Genes: TD01GL000683

10. 3-isopropylmalate dehydrogenase, EC 1.1.1.85
   (2R,3S)-3-isopropylmalate + NAD+ => 3-Carboxy-4-methyl-2-oxopentanoate + NADH + H+  (cytosol)
   Genes: TD01GL002676 or TD01GL001629

11. L-threonine deaminase, EC 4.3.1.19
   L-threonine => 2-oxobutanoate + ammonium  (cytosol)
   Genes: TD01GL000021

12. 2-aceto-2-hydroxybutanoate synthase, EC 2.2.1.6
   2-oxobutanoate + H+ + pyruvate => (S)-2-aceto-2-hydroxybutanoate + CO2  (cytosol)
   Genes: TD01GL003202 and TD01GL003203

13. Ketol-acid reductoisomerase (2-Acetolactate), EC 1.1.1.86
   (S)-2-aceto-2-hydroxybutanoate + NADPH + H+ <=> (R)-2,3-dihydroxy-3-methylpentanoate + NADP+  (cytosol)
   Genes: TD01GL003199

14. Dihydroxy-acid dehydratase (2,3-dihydroxy-3-methylpentanoate), EC 4.2.1.9
   (R)-2,3-dihydroxy-3-methylpentanoate => (S)-3-methyl-2-oxopentanoate + H2O  (cytosol)
   Genes: TD01GL002693 or TD01GL002565

Genes: TD01GL000683, TD01GL001627, TD01GL001628, TD01GL003202, TD01GL003203, TD01GL002693, TD01GL002565, TD01GL002676, TD01GL001629, TD01GL003199, TD01GL002390, TD01GL000021